One subsystem of 124 (SBRG/bigg_models), a genome-scale metabolic model of an organism or community that the file does not name: 122 reactions and 84 genes.

reaction | equation | compartment | EC | gene rule | PMID
Silver transport out via proton antiport | silver [cytosol] + H+ [extracellular] -> silver [extracellular] + H+ [cytosol] | several | - | ECABU_c06210 and ECABU_c06220 and ECABU_c06230 and ECABU_c06240 | -
Aerobactin reductase | 2 Aerobactin + FADH2 -> 2 Fe2+ + FAD + 2 H+ + 2 aerobactin minus Fe3 | cytosol | - | - | -
Aerobactin secretion (to periplasm) | aerobactin minus Fe3 [cytosol] + H+ [periplasm] -> H+ [cytosol] + aerobactin minus Fe3 [periplasm] | several | - | - | -
Iron (Fe+2) transport out via proton antiport (periplasm) | Fe2+ [cytosol] + H+ [periplasm] -> H+ [cytosol] + Fe2+ [periplasm] | several | - | ECABU_c44200 | -
Iron (II) transport via ABC system (periplasm) | H2O [cytosol] + ATP [cytosol] + Fe2+ [periplasm] -> Phosphate [cytosol] + Fe2+ [cytosol] + H+ [cytosol] + ADP [cytosol] | several | - | ECABU_c38300 | -
Iron (II) transport in via proton symport (periplasm) | H+ [periplasm] + Fe2+ [periplasm] -> Fe2+ [cytosol] + H+ [cytosol] | several | - | ECABU_c27130 | -
Iron (+2) transport in via permease (no H+) | Fe2+ [periplasm] -> Fe2+ [cytosol] | several | - | ECABU_c34580 | -
Ferroxidase | O2 + 4 H+ + 4 Fe2+ -> 4 Fe3+ + 2 H2O | periplasm | 1.16.3.1 | ECABU_c01360 | -
Iron (III) transport via ABC system (periplasm to cytoplasm) | Fe3+ [periplasm] + H2O [cytosol] + ATP [cytosol] -> Fe3+ [cytosol] + ADP [cytosol] + Phosphate [cytosol] + H+ [cytosol] | several | 3.6.3.30 | - | -
Aerobactin reductase | 2 Aerobactin + Reduced FMN -> 2 aerobactin minus Fe3 + 2 H+ + FMN + 2 Fe2+ | cytosol | - | - | -
Aerobactin reductase | 2 Aerobactin + Reduced riboflavin -> 2 Fe2+ + 2 aerobactin minus Fe3 + 2 H+ + Riboflavin | cytosol | - | - | -
Aerobactin Fe-loading reaction (spontaneous) | aerobactin minus Fe3 + Fe3+ -> Aerobactin | extracellular | - | none (spontaneous) | -
Calcium (Ca+2) transport out via proton antiport (periplasm) | Calcium [cytosol] + H+ [periplasm] -> H+ [cytosol] + Calcium [periplasm] | several | - | ECABU_c14900 | -
Calcium / sodium antiporter (1:1) | Sodium [periplasm] + Calcium [cytosol] <-> Calcium [periplasm] + Sodium [cytosol] | several | - | ECABU_c36110 | -
Chloride transport out via proton antiport (2:1) (periplasm) | 2 Chloride [periplasm] + H+ [cytosol] -> 2 Chloride [cytosol] + H+ [periplasm] | several | - | ECABU_c01690 or ECABU_c17880 | -
Coprogen(Fe(III)) reductase | 2 coprogen + FADH2 -> 2 Fe2+ + 2 H+ + 2 coprogen unloaded (no Fe(III)) + FAD | cytosol | - | - | -
Coprogen unloaded secretion | coprogen unloaded (no Fe(III)) [cytosol] + H+ [periplasm] -> coprogen unloaded (no Fe(III)) [periplasm] + H+ [cytosol] | several | - | - | -
Coprogen unloaded secretion (extracellular) | coprogen unloaded (no Fe(III)) [periplasm] + H+ [periplasm] -> coprogen unloaded (no Fe(III)) [extracellular] + H+ [cytosol] | several | - | - | -
Coprogen Fe-loading reaction (spontaneaous) | Fe3+ + coprogen unloaded (no Fe(III)) -> coprogen | extracellular | - | none (spontaneous) | -
Coprogen(Fe(III)) reductase | Reduced FMN + 2 coprogen -> 2 coprogen unloaded (no Fe(III)) + 2 H+ + FMN + 2 Fe2+ | cytosol | - | - | -
Coprogen(Fe(III)) reductase | Reduced riboflavin + 2 coprogen -> 2 Fe2+ + 2 coprogen unloaded (no Fe(III)) + 2 H+ + Riboflavin | cytosol | - | - | -
Copper (Cu +1) ABC transporter (periplasm) | H2O [cytosol] + ATP [cytosol] + Cu+ [cytosol] -> Phosphate [cytosol] + Cu+ [periplasm] + ADP [cytosol] + H+ [cytosol] | several | 3.6.3.54 | ECABU_c05690 | -
Cuprous Oxidase (Cu+1) | 4 Cu+ + O2 + 4 H+ -> 2 H2O + 4 Cu2+ | periplasm | 1.16.3 | ECABU_c01360 | -
Copper transport in via permease (no H+) | Cu2+ [periplasm] -> Cu2+ [cytosol] | several | - | ECABU_c34580 | -
Copper (Cu+2) ABC transporter (periplasm) | ATP [cytosol] + Cu2+ [cytosol] + H2O [cytosol] -> Phosphate [cytosol] + ADP [cytosol] + Cu2+ [periplasm] + H+ [cytosol] | several | 3.6.3, 3.6.3.4 | ECABU_c38990 | -
Cyanide sulfurtransferase (periplasmic) | Thiosulfate + Hydrogen cyanide -> H+ + Thiocyanate + Sulfite | periplasm | 2.8.1.1 | ECABU_c15910 | -
FMNH2-dependent monooxygenase | O2 + Reduced FMN + Isethionic acid -> FMN + H2O + Glycolaldehyde + H+ + Sulfite | cytosol | 1.14.14.5 | ECABU_c09740 | -
FMNH2-dependent monooxygenase (methanesulfonate) | methanesulfonate + Reduced FMN + O2 -> Formaldehyde + H2O + Sulfite + H+ + FMN | cytosol | 1.14.14.34, 1.14.14.5, 1.14.14. | ECABU_c09740 | -
FMNH2-dependent monooxygenase (ethanesulfonate) | O2 + Reduced FMN + ethanesulfonate -> H2O + Sulfite + H+ + Acetaldehyde + FMN | cytosol | - | ECABU_c09740 | -
FMNH2-dependent monooxygenase (butanesulfonate) | O2 + Reduced FMN + butanesulfonate -> H+ + Butanal + Sulfite + H2O + FMN | cytosol | 1.14.14.5 | ECABU_c09740 | -
FMNH2-dependent monooxygenase (sulfoacetate) | sulfoacetate + O2 + Reduced FMN -> Glyoxylate + H2O + FMN + H+ + Sulfite | cytosol | - | ECABU_c09740 | -
Iron transport from ferric-dicitrate via ABC system (periplasm) | ATP [cytosol] + Fe(III)dicitrate [periplasm] + H2O [cytosol] -> H+ [cytosol] + 2 Citrate [cytosol] + ADP [cytosol] + Fe3+ [cytosol] + Phosphate [cytosol] | several | - | ECABU_c49020 and ECABU_c49010 and ECABU_c49000 and ECABU_c48990 | -
Ferric 2,3-dihydroxybenzoylserine transport via ABC system (periplasm) | H2O [cytosol] + ferric 2,3-dihydroxybenzoylserine [periplasm] + ATP [cytosol] -> Phosphate [cytosol] + ferric 2,3-dihydroxybenzoylserine [cytosol] + ADP [cytosol] + H+ [cytosol] | several | - | ECABU_c06420 and ECABU_c06380 and ECABU_c06400 and ECABU_c06390 | -
Release of Fe(III) from ferric 2,3-dihydroxybenzoylserine | ferric 2,3-dihydroxybenzoylserine -> 2,3-dihydroxybenzoylserine + Fe3+ | cytosol | - | - | -
Ferric-dicitrate transport via ABC system (periplasm) | ATP [cytosol] + H2O [cytosol] + Fe(III)hydroxamate [periplasm] -> ADP [cytosol] + H+ [cytosol] + Fe(III)hydroxamate [cytosol] + Phosphate [cytosol] | several | - | ECABU_c01670 and ECABU_c01650 and ECABU_c01660 | -
Fe(III)hydroxamate reductase | FADH2 + 2 Fe(III)hydroxamate -> 2 Fe2+ + FAD + 2 Fe(III)hydoxamate, unloaded + 2 H+ | cytosol | - | - | -
Fe(III)hydroxamate unloaded secretion | H+ [periplasm] + Fe(III)hydoxamate, unloaded [cytosol] -> H+ [cytosol] + Fe(III)hydoxamate, unloaded [periplasm] | several | - | - | -
Fe(III)hydroxamate unloaded secretion (extracellular) | H+ [periplasm] + Fe(III)hydoxamate, unloaded [periplasm] -> H+ [cytosol] + Fe(III)hydoxamate, unloaded [extracellular] | several | - | - | -
Fe(III) hydroxamate Fe-loading reaction (spontaneaous) | Fe(III)hydoxamate, unloaded + Fe3+ -> Fe(III)hydroxamate | extracellular | - | none (spontaneous) | -
Fe(III)hydroxamate reductase | 2 Fe(III)hydroxamate + Reduced FMN -> 2 Fe2+ + FMN + 2 H+ + 2 Fe(III)hydoxamate, unloaded | cytosol | - | - | -
Fe(III)hydroxamate reductase | 2 Fe(III)hydroxamate + Reduced riboflavin -> 2 Fe2+ + 2 H+ + 2 Fe(III)hydoxamate, unloaded + Riboflavin | cytosol | - | - | -
Ferrichrome transport via ABC system (periplasm) | ATP [cytosol] + H2O [cytosol] + Ferrichrome [periplasm] -> Phosphate [cytosol] + ADP [cytosol] + H+ [cytosol] + Ferrichrome [cytosol] | several | 3.6.3.34 | ECABU_c01670 and ECABU_c01650 and ECABU_c01660 | -
Ferrichrome reductase | FADH2 + 2 Ferrichrome -> 2 Fe2+ + FAD + 2 H+ + 2 Ferrichrome minus Fe(III) | cytosol | - | - | -
Ferrichrome (minus Fe) secretion (to periplasm) | Ferrichrome minus Fe(III) [cytosol] + H+ [periplasm] -> Ferrichrome minus Fe(III) [periplasm] + H+ [cytosol] | several | - | - | -
Ferrichrome (minus Fe) secretion (to extracellular) | Ferrichrome minus Fe(III) [periplasm] + H+ [periplasm] -> Ferrichrome minus Fe(III) [extracellular] + H+ [cytosol] | several | - | - | -
Ferrichrome Fe(III)-loading reaction (spontaneous) | Ferrichrome minus Fe(III) + Fe3+ -> Ferrichrome | extracellular | - | none (spontaneous) | -
Ferrichrome reductase | 2 Ferrichrome + Reduced FMN -> 2 Fe2+ + 2 Ferrichrome minus Fe(III) + FMN + 2 H+ | cytosol | - | - | -
Ferrichrome reductase | Reduced riboflavin + 2 Ferrichrome -> 2 Fe2+ + Riboflavin + 2 H+ + 2 Ferrichrome minus Fe(III) | cytosol | - | - | -
Fe-enterobactin transport via ABC system (periplasm) | H2O [cytosol] + ATP [cytosol] + Fe-enterobactin [periplasm] -> Phosphate [cytosol] + Fe-enterobactin [cytosol] + H+ [cytosol] + ADP [cytosol] | several | 3.6.3.34 | ECABU_c06420 and ECABU_c06380 and ECABU_c06400 and ECABU_c06390 | -
Enterochelin Esterase (Fe containing) | Fe-enterobactin + 3 H2O -> 3 H+ + Fe3+ + 3 2,3-dihydroxybenzoylserine | cytosol | - | ECABU_c06340 | -
Fe-enterobactin reduction (Fe(III)-unloading) | FADH2 + 2 Fe-enterobactin -> 2 Enterochelin + 2 H+ + FAD + 2 Fe2+ | cytosol | - | - | -
Enterochelin Esterase | Enterochelin + 3 H2O -> 3 H+ + 3 2,3-dihydroxybenzoylserine | cytosol | 3.1.1 | ECABU_c06340 | -
Glycosyl transferase | UDPglucose + Enterochelin -> Enterobactin monoglycosylated + H+ + UDP | cytosol | - | ECABU_c12110 | -
Glycosyl transferase | Enterobactin monoglycosylated + UDPglucose -> H+ + Salmochelin-S4 + UDP | cytosol | - | ECABU_c12110 | -
Enterobactin hydrolase | H2O + Enterochelin -> 2-3-dihydroxybenzoylserine trimer | cytosol | - | ECABU_c06340 | -
Fe-enterobactin reduction (Fe(III)-unloading) | Reduced FMN + 2 Fe-enterobactin -> 2 Fe2+ + 2 H+ + FMN + 2 Enterochelin | cytosol | - | - | -
Fe-enterobactin reduction (Fe(III)-unloading) | 2 Fe-enterobactin + Reduced riboflavin -> 2 Fe2+ + 2 H+ + Riboflavin + 2 Enterochelin | cytosol | - | - | -
Enterochelin transport (secretion periplasm) | H+ [periplasm] + Enterochelin [periplasm] -> Enterochelin [extracellular] + H+ [cytosol] | several | - | ECABU_c34510 | -
Enterobactin Fe(III) binding (spontaneous) | Enterochelin + Fe3+ -> Fe-enterobactin | extracellular | - | none (spontaneous) | -
Ferroxamine transport via ABC system (periplasm) | H2O [cytosol] + ATP [cytosol] + ferroxamine [periplasm] -> Phosphate [cytosol] + ADP [cytosol] + ferroxamine [cytosol] + H+ [cytosol] | several | - | ECABU_c01670 and ECABU_c01650 and ECABU_c01660 | -
Ferroxamine reductase | FADH2 + 2 ferroxamine -> FAD + 2 H+ + 2 ferroxamine minus Fe(3) + 2 Fe2+ | cytosol | - | ECABU_c50000 | -
Ferroxamine (minus Fe3) secretion (to periplasm) | H+ [periplasm] + ferroxamine minus Fe(3) [cytosol] -> H+ [cytosol] + ferroxamine minus Fe(3) [periplasm] | several | - | - | -
Ferroxamine (minus Fe3) secretion (to extracellular) | H+ [periplasm] + ferroxamine minus Fe(3) [periplasm] -> H+ [cytosol] + ferroxamine minus Fe(3) [extracellular] | several | - | - | -
Ferroxamine Fe3-loading reaction (spontaneous) | ferroxamine minus Fe(3) + Fe3+ -> ferroxamine | extracellular | - | none (spontaneous) | -
Ferroxamine reductase | Reduced FMN + 2 ferroxamine -> 2 Fe2+ + 2 H+ + 2 ferroxamine minus Fe(3) + FMN | cytosol | - | ECABU_c50000 | -
Ferroxamine reductase | 2 ferroxamine + Reduced riboflavin -> 2 Fe2+ + Riboflavin + 2 H+ + 2 ferroxamine minus Fe(3) | cytosol | - | ECABU_c50000 | -
Hydrogen sulfide oxidation | 2 O2 + Hydrogen sulfide -> 2 H+ + Sulfate | cytosol | - | - | -
Mercury (Hg+2) ABC transporter (periplasm) | H2O [cytosol] + Hg2+ [cytosol] + ATP [cytosol] -> Phosphate [cytosol] + Hg2+ [periplasm] + ADP [cytosol] + H+ [cytosol] | several | - | ECABU_c38990 | -
Mercury (Hg+2) transport out via proton antiport (periplasm) | H+ [periplasm] + Hg2+ [cytosol] -> H+ [cytosol] + Hg2+ [periplasm] | several | - | ECABU_c44200 | -
Magnesium (Mg+2) transport in/out via proton antiport (periplasm) | magnesium [periplasm] + 2 H+ [cytosol] <-> magnesium [cytosol] + 2 H+ [periplasm] | several | - | - | -
Magnesium (+2) transport in via diffusion | magnesium [periplasm] -> magnesium [cytosol] | several | - | ECABU_c42980 | -
Magnesium (Mg+2) ABC transporter (ubtake, periplasm) | ATP [cytosol] + H2O [cytosol] + magnesium [periplasm] -> Phosphate [cytosol] + ADP [cytosol] + H+ [cytosol] + magnesium [cytosol] | several | 3.6.3.2 | ECABU_c48080 | -
Molybdate transport via ABC system (periplasm) | H2O [cytosol] + ATP [cytosol] + Molybdate [periplasm] -> Phosphate [cytosol] + ADP [cytosol] + H+ [cytosol] + Molybdate [cytosol] | several | 3.6.3.29 | (ECABU_c08040 and ECABU_c08050 and ECABU_c08060) or (ECABU_c27420 and ECABU_c27440 and ECABU_c27430 and ECABU_c44220) or (ECABU_c27420 and ECABU_c27450 and ECABU_c27440 and ECABU_c27430) | -
Nitrious oxide transport (diffusion) | Nitrous oxide [periplasm] <-> Nitrous oxide [cytosol] | several | - | none (spontaneous) | -
Sodium proton antiporter (H:NA is 1.5) (periplasm) | 2 Sodium [cytosol] + 3 H+ [periplasm] -> 3 H+ [cytosol] + 2 Sodium [periplasm] | several | - | ECABU_c14520 | -
Sodium proton antiporter (H:NA is 2) (periplasm) | 2 H+ [periplasm] + Sodium [cytosol] -> 2 H+ [cytosol] + Sodium [periplasm] | several | - | ECABU_c00210 | -
Sodium transport out via proton antiport (cytoplasm to periplasm) | H+ [periplasm] + Sodium [cytosol] -> Sodium [periplasm] + H+ [cytosol] | several | - | ECABU_c08830 or ECABU_c14900 | -
Ammonia reversible transport (periplasm) | Ammonium [periplasm] <-> Ammonium [cytosol] | several | - | ECABU_c05340 (can also be spontaneous) | -
NO transport (diffusion) | Nitric oxide [periplasm] <-> Nitric oxide [cytosol] | several | - | none (spontaneous) | -
O2 transport via diffusion (periplasm) | O2 [periplasm] <-> O2 [cytosol] | several | - | none (spontaneous) | -
Phosphate reversible transport via symport (periplasm) | Phosphate [periplasm] + H+ [periplasm] <-> H+ [cytosol] + Phosphate [cytosol] | several | - | ECABU_c33930 or ECABU_c33930 | -
Phosphate transport via ABC system (uptake, periplasm) | H2O [cytosol] + ATP [cytosol] + Phosphate [periplasm] -> 2 Phosphate [cytosol] + H+ [cytosol] + ADP [cytosol] | several | 3.6.3.27 | ECABU_c42090 and ECABU_c42080 and ECABU_c42100 and ECABU_c42110 | -
Selenate transport via proton symport (periplasm) | 2 H+ [periplasm] + Selenate [periplasm] -> 2 H+ [cytosol] + Selenate [cytosol] | several | - | ECABU_c27420 and ECABU_c27450 and ECABU_c27440 and ECABU_c27430 | -
Selenate reductase | Selenate + Menaquinol 8 -> selenite + H2O + Menaquinone 8 | cytosol | - | ECABU_c17830 and ECABU_c17830 and ECABU_c17850 and ECABU_c17860 | -
Selenate glutathione reductase | 4 Reduced glutathione + 2 H+ + selenite -> 3 H2O + Oxidized glutathione + Selenodiglutathione | cytosol | - | - | -
Selenate glutathione reductase II | H+ + NADPH + Selenodiglutathione -> Glutathiolselenolate + Reduced glutathione + NADP+ | cytosol | - | - | -
Selenate glutathione reductase III | Glutathiolselenolate + NADPH -> NADP+ + Reduced glutathione + Selenide | cytosol | - | - | -
Arsenate reductase | 2 Reduced glutathione + arsenate -> Oxidized glutathione + arsenite + H2O | cytosol | 1.20.4.1 | ECABU_c39340 and ECABU_c12780 | -
Selenite transport via proton symport (periplasm) | H+ [periplasm] + selenite [periplasm] -> selenite [cytosol] + H+ [cytosol] | several | - | ECABU_c27420 and ECABU_c27450 and ECABU_c27440 and ECABU_c27430 | -
SO2 transport via diffusion (periplasm) | sulfur dioxide [periplasm] <-> sulfur dioxide [cytosol] | several | - | none (spontaneous) | -
Sulfate transport in via proton symport (periplasm to cytoplasm) | H+ [periplasm] + Sulfate [periplasm] -> Sulfate [cytosol] + H+ [cytosol] | several | - | ECABU_c14770 | -
Sulfate transport via ABC system (periplasm) | Sulfate [periplasm] + H2O [cytosol] + ATP [cytosol] -> Phosphate [cytosol] + ADP [cytosol] + Sulfate [cytosol] + H+ [cytosol] | several | 3.6.3.25 | (ECABU_c27420 and ECABU_c27450 and ECABU_c27440 and ECABU_c27430) or (ECABU_c08040 and ECABU_c08050 and ECABU_c08060) or (ECABU_c27420 and ECABU_c27440 and ECABU_c27430 and ECABU_c44220) | -
Thiosulfate transport via ABC system (periplasm) | H2O [cytosol] + ATP [cytosol] + Thiosulfate [periplasm] -> Phosphate [cytosol] + Thiosulfate [cytosol] + ADP [cytosol] + H+ [cytosol] | several | 3.6.3.25 | (ECABU_c27420 and ECABU_c27450 and ECABU_c27440 and ECABU_c27430) or (ECABU_c27420 and ECABU_c27440 and ECABU_c27430 and ECABU_c44220) | -
Tungstate transport via ABC system (periplasm) | tungstate [periplasm] + H2O [cytosol] + ATP [cytosol] -> Phosphate [cytosol] + tungstate [cytosol] + ADP [cytosol] + H+ [cytosol] | several | 3.6.3.55 | ECABU_c08040 and ECABU_c08050 and ECABU_c08060 | -
ENTERtex | H+ [periplasm] + Enterochelin [periplasm] -> Enterochelin [extracellular] + H+ [cytosol] | several | - | ECABU_c34510 | -
Salmochelin S4 Fe III binding spontaneous | Salmochelin-S4 + Fe3+ -> Salmochelin-S4-Fe-III | extracellular | - | none (spontaneous) | -
Salmochelin S4 Fe III transport via ABC system periplasm | H2O [cytosol] + Salmochelin-S4-Fe-III [periplasm] + ATP [cytosol] -> Salmochelin-S4-Fe-III [cytosol] + Phosphate [cytosol] + ADP [cytosol] + H+ [cytosol] | several | - | ECABU_c06420 and ECABU_c06380 and ECABU_c06400 and ECABU_c06390 | -
Salmochelin s2 Fe III sequestration | Salmochelin-S2 + Fe3+ -> Salmochelin-S2-Fe-III | extracellular | - | none (spontaneous) | -
Salmochelin s2 Fe III import | Salmochelin-S2-Fe-III [extracellular] + H+ [periplasm] -> H+ [cytosol] + Salmochelin-S2-Fe-III [periplasm] | several | - | ECABU_c12070 | -
Salmochelin s2 Fe III transport via ABC system periplasm | ATP [cytosol] + H2O [cytosol] + Salmochelin-S2-Fe-III [periplasm] -> Phosphate [cytosol] + ADP [cytosol] + Salmochelin-S2-Fe-III [cytosol] + H+ [cytosol] | several | - | ECABU_c06420 and ECABU_c06380 and ECABU_c06400 and ECABU_c06390 | -
Cadmium (Cd+2) ABC transporter (periplasm) | ATP [cytosol] + H2O [cytosol] + Cadmium [cytosol] -> Phosphate [cytosol] + ADP [cytosol] + Cadmium [periplasm] + H+ [cytosol] | several | 3.6.3.3, 3.6.3.46 | ECABU_c38990 | -
Cadmium (+2) transport in via permease (no H+) | Cadmium [periplasm] -> Cadmium [cytosol] | several | - | ECABU_c34580 | -
Cadmium (Cd+2) transport out via proton antiport (periplasm) | H+ [periplasm] + Cadmium [cytosol] -> H+ [cytosol] + Cadmium [periplasm] | several | - | ECABU_c44200 or ECABU_c07910 | -
Cobalt (Co+2) ABC transporter (periplasm) | ATP [cytosol] + H2O [cytosol] + Co2+ [cytosol] -> H+ [cytosol] + ADP [cytosol] + Phosphate [cytosol] + Co2+ [periplasm] | several | - | ECABU_c38990 | -
Cobalt transport in via permease (no H+) | Co2+ [periplasm] -> Co2+ [cytosol] | several | - | ECABU_c34580 or ECABU_c42980 | -
Cobalt (Co+2) transport out via proton antiport (periplasm) | H+ [periplasm] + Co2+ [cytosol] -> H+ [cytosol] + Co2+ [periplasm] | several | - | ECABU_c07910 or ECABU_c44200 | -
Potassium ABC transporter (periplasm) | H2O [cytosol] + ATP [cytosol] + potassium [periplasm] -> Phosphate [cytosol] + potassium [cytosol] + ADP [cytosol] + H+ [cytosol] | several | 3.6.3.10, 3.6.3.12 | (ECABU_c07490 and ECABU_c07480 and ECABU_c07470) or (ECABU_c07490 and ECABU_c07480 and ECABU_c07470 and ECABU_c07500) | -
Potassium transport out via proton antiport (periplasm) | H+ [periplasm] + potassium [cytosol] -> H+ [cytosol] + potassium [periplasm] | several | - | ECABU_c14900 or ECABU_c08830 or ECABU_c37740 or ECABU_c00520 | -
Potassium transport in via proton symport (periplasm) | potassium [periplasm] + H+ [periplasm] -> H+ [cytosol] + potassium [cytosol] | several | - | (ECABU_c15810 and ECABU_c37070 and ECABU_c43510) or ECABU_c15320 or ECABU_c42320 | -
Manganese (Mn+2) transport out via proton antiport (periplasm) | H+ [periplasm] + Mn2+ [cytosol] -> H+ [cytosol] + Mn2+ [periplasm] | several | - | ECABU_c44200 or ECABU_c07910 | -
Manganese transport in via permease (no H+) | Mn2+ [periplasm] -> Mn2+ [cytosol] | several | - | ECABU_c34580 | -
Manganese transport via ABC system | H2O [cytosol] + ATP [cytosol] + Mn2+ [periplasm] -> Phosphate [cytosol] + ADP [cytosol] + Mn2+ [cytosol] + H+ [cytosol] | several | 3.6.3.35 | ECABU_c14180 and ECABU_c14170 and ECABU_c14160 and ECABU_c16300 | -
Nickle (Ni+2) ABC transporter (periplasm) | ATP [cytosol] + H2O [cytosol] + nickel [cytosol] -> nickel [periplasm] + ADP [cytosol] + H+ [cytosol] + Phosphate [cytosol] | several | 3.6.3.24 | ECABU_c38990 | -
Nickel (+2) transport in via permease (no H+) | nickel [periplasm] -> nickel [cytosol] | several | - | ECABU_c42980 | -
Nickle (Ni+2) transport out via proton antiport (periplasm) | H+ [periplasm] + nickel [cytosol] -> H+ [cytosol] + nickel [periplasm] | several | - | ECABU_c44200 or ECABU_c07910 | -
Nickel transport via ABC system (uptake, periplasm) | H2O [cytosol] + nickel [periplasm] + ATP [cytosol] -> Phosphate [cytosol] + ADP [cytosol] + H+ [cytosol] + nickel [cytosol] | several | 3.6.3.24 | (ECABU_c39060 and ECABU_c39070 and ECABU_c39080 and ECABU_c39090 and ECABU_c39100) or ECABU_c48080 | -
Nitrite transport in via proton symport, reversible (periplasm) | Nitrite [periplasm] + H+ [periplasm] <-> H+ [cytosol] + Nitrite [cytosol] | several | - | ECABU_c37910 or ECABU_c14990 | -
Nitrate transport in via nitrite antiport (periplasm) | Nitrate [periplasm] + Nitrite [cytosol] -> Nitrite [periplasm] + Nitrate [cytosol] | several | - | ECABU_c14990 or ECABU_c14990 | -
Zinc (Zn+2) ABC transporter, efflux (periplasm) | H2O [cytosol] + Zinc [cytosol] + ATP [cytosol] -> Phosphate [cytosol] + Zinc [periplasm] + H+ [cytosol] + ADP [cytosol] | several | 3.6.3.5 | ECABU_c38990 | -
Zinc transport in via permease (no H+) | Zinc [periplasm] -> Zinc [cytosol] | several | - | ECABU_c34580 | -
Zinc (Zn+2) transport out via proton antiport (periplasm) | H+ [periplasm] + Zinc [cytosol] -> H+ [cytosol] + Zinc [periplasm] | several | - | ECABU_c44200 or ECABU_c07910 | -
Zinc (Zn+2) transport via ABC system (periplasm) | Zinc [periplasm] + ATP [cytosol] + H2O [cytosol] -> Phosphate [cytosol] + Zinc [cytosol] + ADP [cytosol] + H+ [cytosol] | several | 3.6.3.5 | ECABU_c21190 and ECABU_c21210 and ECABU_c21200 | -

Genes: ECABU_c06210, ECABU_c06220, ECABU_c06230, ECABU_c06240, ECABU_c39340, ECABU_c12780, ECABU_c14900, ECABU_c36110, ECABU_c38990, ECABU_c44200, ECABU_c07910, ECABU_c34580, ECABU_c01690, ECABU_c17880, ECABU_c42980, ECABU_c01360, ECABU_c05690, ECABU_c15910, ECABU_c06340, ECABU_c09740, ECABU_c38300, ECABU_c27130, ECABU_c49020, ECABU_c49010, ECABU_c49000, ECABU_c48990, ECABU_c06420, ECABU_c06380, ECABU_c06400, ECABU_c06390, ECABU_c01670, ECABU_c01650, ECABU_c01660, ECABU_c34510, ECABU_c50000, ECABU_c07490, ECABU_c07480, ECABU_c07470, ECABU_c07500, ECABU_c15810, ECABU_c37070, ECABU_c43510, ECABU_c15320, ECABU_c42320, ECABU_c08830, ECABU_c37740, ECABU_c00520, ECABU_c48080, ECABU_c08040, ECABU_c08050, ECABU_c08060, ECABU_c27420, ECABU_c27440, ECABU_c27430, ECABU_c44220, ECABU_c27450, ECABU_c14520, ECABU_c00210, ECABU_c05340, ECABU_c39060, ECABU_c39070, ECABU_c39080, ECABU_c39090, ECABU_c39100, ECABU_c37910, ECABU_c14990, ECABU_c33930, ECABU_c42090, ECABU_c42080, ECABU_c42100, ECABU_c42110, ECABU_c17830, ECABU_c17850, ECABU_c17860, ECABU_c14770, ECABU_c21190, ECABU_c21210, ECABU_c21200, ECABU_c12110, ECABU_c12070, ECABU_c14180, ECABU_c14170, ECABU_c14160, ECABU_c16300

Subsystem: Inorganic Ion Transport and Metabolism